One subsystem of AGORA2 Escherichia coli 2865200, a genome-scale metabolic model of Escherichia coli 2865200, version 2.01: 586 reactions and 122 genes.

- ATP + H2O -> ADP + H+ + phosphate in the cytosol. Demand for ATP, Cytosolic, no gene assigned.
- -> DNA replication in the cytosol. DNA replication, encoded by (EC2865200_RS13165 or WP_001710532.1) and EC2865200_RS17665 and EC2865200_RS05360 and unknown genes and EC2865200_RS18530 and unknown gene and (WP_000126634.1 or WP_001276120.1 or EC2865200_RS04175 or EC2865200_RS12540 or EC2865200_RS27580 or EC2865200_RS00295) and (EC2865200_RS05935 or WP_001710932.1) and unknown gene and EC2865200_RS04765 and (WP_050560761.1 or EC2865200_RS08990 or WP_001141537.1 or EC2865200_RS02530 or WP_000918827.1) and unknown gene and (EC2865200_RS05920 or WP_000059111.1) and EC2865200_RS22020 and EC2865200_RS21315 and (EC2865200_RS23700 or EC2865200_RS02920) and EC2865200_RS12210 and EC2865200_RS09160 and EC2865200_RS09235 and EC2865200_RS05925 and unknown genes.
- -> Protein biosynthesis in the cytosol. Protein biosynthesis, encoded by (EC2865200_RS01630 or EC2865200_RS22890) and EC2865200_RS01555 and EC2865200_RS01565 and EC2865200_RS08495 and EC2865200_RS11300 and EC2865200_RS01615 and EC2865200_RS24455 and EC2865200_RS18580 and EC2865200_RS19495 and EC2865200_RS01575 and (EC2865200_RS01685 or WP_032244718.1 or EC2865200_RS28940 or WP_000004454.1 or EC2865200_RS0127035) and EC2865200_RS01640 and EC2865200_RS01535 and EC2865200_RS01610 and EC2865200_RS01560 and EC2865200_RS01545 and EC2865200_RS11735 and EC2865200_RS23775 and EC2865200_RS06310 and EC2865200_RS14970 and unknown gene and EC2865200_RS03490 and EC2865200_RS0124550 and EC2865200_RS11005 and unknown gene and EC2865200_RS03495 and EC2865200_RS07950 and EC2865200_RS06305 and EC2865200_RS01655 and EC2865200_RS11285 and EC2865200_RS19310 and EC2865200_RS01530 and EC2865200_RS04545 and EC2865200_RS01605 and EC2865200_RS14915 and EC2865200_RS01635 and EC2865200_RS01620 and (EC2865200_RS10065 or EC2865200_RS03850) and unknown gene and EC2865200_RS03185 and EC2865200_RS08200 and EC2865200_RS12265 and EC2865200_RS16085 and EC2865200_RS01570 and EC2865200_RS04550 and EC2865200_RS15690 and EC2865200_RS21305 and EC2865200_RS07735 and EC2865200_RS07945 and EC2865200_RS06705 and EC2865200_RS13695 and EC2865200_RS15680 and (EC2865200_RS22885 or EC2865200_RS04760) and EC2865200_RS01525 and EC2865200_RS01540 and EC2865200_RS08390 and EC2865200_RS05915 and EC2865200_RS23680 and EC2865200_RS03485 and EC2865200_RS01585 and EC2865200_RS06710 and EC2865200_RS08205 and EC2865200_RS01590 and EC2865200_RS0127020 and EC2865200_RS01550 and EC2865200_RS15685 and EC2865200_RS01600 and EC2865200_RS15695 and EC2865200_RS01580 and EC2865200_RS15700 and EC2865200_RS08395 and EC2865200_RS04540 and unknown gene and EC2865200_RS01645 and EC2865200_RS08995 and EC2865200_RS21775 and EC2865200_RS01595.
- -> RNA transcription in the cytosol. RNA transcription, encoded by EC2865200_RS04530 and unknown gene and (WP_000239730.1 or EC2865200_RS05910) and EC2865200_RS11470 and EC2865200_RS01650 and EC2865200_RS09040 and unknown gene and (EC2865200_RS08985 or WP_000437371.1) and unknown gene and EC2865200_RS04535 and EC2865200_RS12730 and EC2865200_RS11295 and (EC2865200_RS08475 or WP_001031057.1).
Boundary reactions, cytosol, leaves the system: 4-Hydroxy-benzyl alcohol; 5-deoxyribose; 5-Methylthio-D-ribose; S-Adenosyl-4-methylthio-2-oxobutanoate; glycolaldehyde; Hydroquinone; Sodium; Biotin; 5-Deoxyadenosine; glycine betaine; KDO(2)-lipid IV(A) with laurate; [ThiS protein].
Boundary reactions, cytosol, both ways: 4,5-dihydroxy-2,3-pentanedione; Produced biomass; Peptidoglycan polymer (n-1 subunits); 5,6-Dimethylbenzimidazole; Sulfur; Thiocarboxy-[ThiS protein].
Boundary reactions, extracellular space, both ways: 1,5-Diaminopentane; 1-hydroxy S-ibuprofen; 1-hydroxy S-ibuprofen-glucuronide; 1-OH-midazolam-glucuronide; 1-OH-midazolam; 2-Dehydro-3-deoxy-D-gluconate; 2-Demethylmenaquinone 8; 2-hydroxy-atorvastatin-acid / ortho-hydroxy-atorvastatin acid; 2-hydroxy-atorvastatin-acyl-glucuronide; 2-hydroxy-atorvastatin-lactone / ortho-hydroxy-atorvastatin lactone; 2-hydroxy-atorvastatin-lactone-glucuronide; 2-hydroxy-S-ibuprofen; 2-hydroxy S-ibuprofen-glucuronide; 2-Hydroxyphenylacetate; 2-Oxobutanoate; 2-Hydroxycarbamazepine; 2-Hydroxy Carbamazepine Glucuronide; 2-Hydroxymetronidazole; 2-Hydroxymetronidazole Glucuronide; (3,4-dihydroxyphenyl)acetate; L-dopa; 3-hydroxy S-ibuprofen; 3-hydroxy S-ibuprofen-glucuronide; 3-Hydroxyphenylacetate; 3-methoxy-acetaminophen; 3-Hydroxycarbamazepine; 3-Hydroxy Carbamazepine Glucuronide; 3-Hydroxydesloratadine; 3-Hydroxydesloratadine Glucuronide; 3-Hydroxy N-Desethylamiodarone (3-Hydroxy_MDEA) (M8); 3-Hydroxy N-Desethylamiodarone Glucuronide (3-Hydroxy_MDEA_Glc) (M15); 3-Hydroxymorphinan; 3-Hydroxymorphinan O-Glucuronide; 4-Aminobutanoate; 4-Aminobenzoate; 4-Dehydroxytempol; 4-Dehydroxytempol 1-O-Glucuronide; 4-OH-midazolam-glucuronide; (4-hydroxyphenyl)acetaldehyde; 4-Hydroxydiclofenac; 4-Hydroxydiclofenac Glucuronide; 4-Hydroxybenzyl Ketoprofen; 4-Hydroxybenzyl Ketoprofen Glucuronide; 4-Hydroxy Levamisole (M1); 4-Hydroxy Levamisole Glucuronide; 4-Hydroxymethamphetamine; 4-Hydroxymethamphetamine Glucuronide; 4-Hydroxypropanolol; 4-Hydroxypropranolol Glucuronide; 4-Hydroxytriazolam; 4-Hydroxy Triazolam Glucuronide; 4-Hydroxyvoriconazole; 4-Hydroxyvoriconazole Glucuronide; 4-OH-midazolam; 5-Aminosalicylic Acid (Mesalamine); 5-Fluorouracil; 5-Methyltetrahydrofolate; 5-Hydroxy-Sulfapyridine; 5-Hydroxy-Sulfapyridine-O-Glucuronide; 5-hydroxy-fluvastatin; 5-hydroxy-fluvastatin-glucuronide; 6-beta-OH-gliclazide; 6-beta-OH-gliclazide-glucuronide; 6-hydroxy-fluvastatin; 6-hydroxy-fluvastatin-glucuronide; 7-Aminoclonazepam; 7-beta-OH-gliclazide; 7-beta-OH-gliclazide-glucuronide; 7-Dehydrochenodeoxycholate; 3alpha,12alpha-Dihydroxy-7-oxo-5beta-cholanate; 7-hydroxy-Efavirenz; 7-hydroxy-Efavirenz Glucuronide; 8,14-Dihydroxyefavirenz; 8,14-Dihydroxyefavirenz Glucuronide; 8-hydroxy-Efavirenz; 8-hydroxy-Efavirenz Glucuronide; chenodeoxycholate; L-cysteate(1-); N-Hydroxylated Phenacetin; N-Hydroxylated Phenacetin Glucuronide; R-6-Hydroxywarfarin; R-6-Hydroxywarfarin Glucuronate; R-7-Hydroxywarfarin; R-7-Hydroxy Warfarin Glucuronate; R-8-Hydroxywarfarin; R-8-Hydroxywarfarin Glucuronate; S-4-Hydroxywarfarin; S-4-Hydroxywarfarin Glucuronate; S-6-Hydroxywarfarin; S-6-Hydroxywarfarin Glucuronate; Acetate; N-Acetyl-5-Aminosalicylic Acid; Acetyl 4-Aminobenzoylglycine; Acetyl 4-Aminobenzoylglycine Glucuronide; Acetaldehyde; N-acetyl-D-glucosamine; N-Acetylisoniazid; acetaminophen/ paracetamol; Acetaminophen Glucuronide; Acetaminophen glucuronide; Adenosine; Adenosylcobalamin; 2-Oxoglutarate; D-alanine; L-alanine; L-alanyl-L-aspartate; L-alanyl-L-glutamine; L-alanyl-L-glutamate; L-alanylglycine; L-alanyl-L-histidine; L-alanyl-L-leucine; L-alanyl-L-threonine; Allantoin; 4-Hydroxyalprazolam; 4-Hydroxyalprazolam Glucuronide; Alpha-Hydroxyalprazolam; Alpha-Hydroxyalprazolam Glucuronide; Desmethylalfentanil (AM14); Desmethylalfentanil Glucuronide (AM14 Glucuronide); AM1c (cyclosporine); AM1c-glucuronide (cyclosporine); N-(4-Hydroxyphenyl)Propanamide (AM5); N-(4-Hydroxyphenyl)Propanamide Glucuronide (AM5 Glucuronide); Desmethylnoralfentanil (AM6); Desmethylnoralfentanil Glucuronide (AM6 Glucuronide); Amiodarone; Carboxylamiodarone (M12); Carboxylamiodarone Glucuronide (M19); Amiodarone Glucuronide (M16); 4-Aminobenzoylglycine; 4-Aminobenzoylglycine Glucuronide; Oxidation Product Of M3 M6; Amantadine M6 Glucuronide; 7-Amino Nitrozepam; L-arabinose; Arbutin; L-arginine; L-asparagine; arsenite; arsenate; L-aspartate; atorvastatin-acid; atorvastatin-acyl-glucuronide / G2; atorvastatin-ether-glucuronide -G1; atorvastatin-lactone; atorvastatin-lactone-ether-glucuronide / G3; (Bis-(P-Hydroxyphenyl)-Pyridyl-2-Methane; Bis-(P-Hydroxy-Phenyl)-Pyridyl-2-Methane Glucuronide; BILR 355; BILR M10.
Boundary reactions, extracellular space, both ways: BILR M12; BILR M14; BILR M15; BILR M16; BILR M7; Bosentan; Bosentan Glucuronide; Biotin; butanesulfonate; benzoate; Benzoic Acid Glucuronide; Benzamide; calcium(2+); S-carboxy ibuprofen; S-carboxy ibuprofen glucuronide; Cob(I)alamin; Cob(II)alamin; Carbamazepine; Carbamazepine Glucuronide; Cadmium; CD6168; CD6168 Glucuronide; cellobiose; L-cysteinylglycine; Chloramphenicol; Chloramphenicol 3-Glucuronide; Choline; Cholate; Citrate; Chloride; Celecoxib; Carboxycelecoxib; Carboxycelecoxib Glucuronide; Celecoxib Glucuronide; Clopidogrel Carboxylic Acid; Clopidogrel Acyl-Beta-D-Glucuronide; Carbon dioxide; Co2+; L-Carnitine; cerivastatin-M1; cerivastatin-M23; cytosine; crotonobetaine; Cu2+; cerivastatin-M1-glucuronide; cerivastatin-M23-glucuronide; Cyanate; Cytidine; Clonazepam; Deaminated Amiodarone (M5); Deaminated Amiodarone Glucuronide (M14); 2-deoxyadenosine; Diclofenac; Diclofenac Acyl Glucuronide; deoxycholic acid; Deoxycytidine; Di-N-Desethylamiodarone (DDEA); Di-N-Desethylamiodarone Glucuronide Conjugate (DDEA_Glc); Desmethylastemizole; Desmethylastemozole Glucuronide; Gemcitabine; 2,2-Difluorodeoxyuridine; glycochenodeoxycholate; Deoxyguanosine; 5,6-Dihydro-5-fluorouracil; 2,3-dihydroxicinnamic acid; 3-(2,3-Dihydroxyphenyl)propanoate; Digoxin; Digoxin 16-Glucuronide; Deoxyinosine; Deleobuvir; Deleobuvir Glucuronide; Dimethylamine; Dimethyl sulfide; Dimethyl sulfoxide; 5-O-Desmethyl Donepezil; 6-O-Desmethyldonepezil; Donepezil Metabolite M11; Donepezil Metabolite M12; Donepezil Metabolite M13; Donepezil Metabolite M14; Donepezil Metabolite M9; Etravarine Dihydroxylated (M4, M5, M6); Etravarine Dihydroxylated Glucuronide; Dihydroxyvoriconazole; Dihydroxyvoriconazole Glucuronide; Dopamine; 2-deoxy-D-ribose; Deoxyuridine; Dextrorphan; Dextrorphan O-Glucuronide; Efavirenz; Efavirenz Glucuronide; Eltrombopag; Eltrombopag Glucuronide (M2); Eltrombopag M3 (Glucuronide Conjugate); Eltrombopag M4 (Glucuronide Conjugate); Estradiol c; 17beta-estradiol 3-glucosiduronic acid; Estriol c; 16-Glucuronide-estriol; Estrone cytosol; estrone 3-glucosiduronic acid; Ethanolamine; ethanesulfonate; Ethanol; Ezetimibe; Ezetimibe Glucuronide; formaldehyde; 5-Fluorocytosine; Fe2+; Fe3+; Ferrichrome; Folate; Formate; D-Fructose; D-Fructuronate; L-Fucose 1-phosphate; Fumarate; fluvastatin; fluvstatin-glucuronide; des-isopropyl-dihydro-fluvastatin-tetranor; des-isopropyl-dihydro-fluvastatin-tetranor-glucuronide; D-Glucose 6-phosphate; D-Galactose; D-Galactarate; D-Galactonate; galactitol; D-Galacturonate; D-Glucosamine; gamma-butyrobetaine; glycocholate; glucuronide-conjugate of 3-methoxy-acetaminophen; D-glucose; D-gluconate; D-glucarate(2-); D-glucuronate; L-glutamine; Galantamine; Galantamine Glucuronide; L-glutamate; Glycine; Glycyl-L-asparagine; Glycyl-L-aspartate; glycine betaine; Glycerol; Glycerol 3-phosphate; glycolate; Gly-Cys; Glycyl-L-glutamine.
Boundary reactions, extracellular space, both ways: Glycyl-L-glutamate; Glycylleucine; Glycyl-L-methionine; Glycylphenylalanine; Glycylproline; Glycyl-L-tyrosine; Gemfibrozil; Gemfibrozil 1-O-Beta-Glucuronide; Gemfibrozil M1 (4-Ring Hydroxylated Metabolite); Gemfibrozil M2 (Benzyl Alcohol Metabolite); Gemfibrozil M3 (Benzoic Acid Metabolite); M3 Glucuronide; M2 Glucuronide; M1 Glucuronide; Guanosine; glucuronide-thiomethyl-acetaminophen conjugate; proton; Hydrogen; Water; Hexadecanoate (n-C16:0); hexanesulfonate; Hg2+; L-histidine; Hesperetin; Hesperetin 3,7-Diglucuronide; Hesperetin 3-O-Glucuronide (Aglycone Of Hesperidin); Hesperetin 3-O-Sulfate; Hesperetin 3-O-Glucuronide 7-Sulfate; Hesperetin 7-O-Glucuronide (Aglycone Of Hesperidin); Hesperetin 7-O-Sulfate; Hesperetin 7-O-Glucuronide 3-Sulfate; Hypoxanthine; ibuprofen-S; ibuprofen acyl glucuronide; L-Idonate; L-isoleucine; Indomethacin; Indomethacin Glucuronide; indole-3-acetate; Indole; Inosine; Indinavir; Indanyl Glucuronide M1; Isethionic acid; Isoniazid; Isosorbide 5-Mononitrate; Isosorbide 5-Mononitrate 2-Beta-D-Glucuronide; potassium; Ketoprofen (2-(3-Benzoylphenyl)Propionic Acid); Ketoprofen Glucuronide; D-lactate; L-lactate; Lactulose; Lactose; L-leucine; Losartan-E3174/ losartan-M6; Losartan; Losartan-N1-glucuronide; Losartan-M4 (glucuronide derivative); Losartan-N2-glucuronide / Losartan-M7; L-lysine; L-malate; Maltose; Maltohexaose; maltotriose; D-Mannose; D-Mannose 6-phosphate; mannotriose (beta-1,4); Midazolam; Midazolam Glucuronide; Midazolam-Glucuronide; Melibiose; methanol; D-Methionine; L-methionine; L-methionyl-L-alanine; L-methionine-R-sulfoxide; L-Methionine Sulfoxide; magnesium; Misonidazole; Misonidazole Glucuronide; Mn2+; D-Mannitol; 3-(n-Morpholino)Propanesulfonic Acid; Menaquinone 7; Menaquinone 8; Morphine; Morphine 3-Glucuronide; Morphine 6-Glucuronide; methanesulfonate; Metronidazole; Metronidazole Beta-D-Glucuronide; Sodium; Nicotinate; Nicotinamide; Nitrosochloramphenicol; Ammonium; NMN; Nitrite; Nitrate; Nisoldipine (M5); Nisoldipine (M5) Glucuronide; Norverapamil; Norverapamil Glucuronide; Nitrazepam, Benzalin, Neozepam; O2; octadecanoate (n-C18:0); O-Desmethylepigalantamine; O-Desmethylepigalantamine Glucuronide; O-Desmethylgalantamine; O-Desmethylgalantamine Glucuronide; Etravarine Monohydroxylated (M1, M2, M3); Etravarine Monohydroxylated Glucuronide (M7); P-Hydroxyphenobarbital; Phenobarbital O-Glucuronide; Ornithine; oxalate(2-); phenylacetate; Lead; p-Cresol; L-phenylalanine; Protoheme; p-hydroxyphenylpropionic acid; 3-(3-Hydroxyphenyl)Propionate Glucuronide; Phenacetin Glucuronide; hydrogenphosphate; Pimelate; (R)-Pantothenate; Propionate; Diphosphate; Phenylpropanoate; L-proline; Probenecid; Probenecid Acyl Beta-D-Glucuronide; Prontosil; Prontosil Glucuronide; Propranolol; Propranolol Glucuronide; Paroxetine Mi; Paroxetine Mii; Paroxetine Mii Glucuronide; Paroxetine Mi Glucuronide; Putrescine; pitavastatin; pitavastatin-glucuronide; pravastatin; pravastatin glucuronide; Pyridoxamine; Pyridoxal; Pyridoxine.
Boundary reactions, extracellular space, both ways: R406; Lactam N-Glucuronide Of R406; R529; Glucuronide R529; R788 (Fostamatinib); Regorafenib; regorafenib-N-ß-glucuronide; Repaglinide; Repaglinide Acyl-Beta-D-Glucuronide; D-ribose; Riboflavin; L-Rhamnose; SKF 104557 (N-Despropyl Ropinirole); SKF 104557 Carbamyl Glucuronide; SKF 96990; SKF 96990 Glucuronide; Hydroxy Ropinirole; SKF 89124 Glucuronide; rosuvastatin; rosuvastatin-glucuronide; Salicin; Sb-611855 (Intermediate Of M3); Sb_Y (Intermediate Of M4); D-glucitol; SCH 488128; SCH 57871; SCH 57871 Glucuronide; selenate; selenite; D-serine; L-serine; Nw 1689 (N-Dealkylated Safinamide); Nw 1689 Acyl Glucuronide; Sulfathiazole; Sulfathiazole Glucuronide; Siroheme; simvastatin-acyl-glucuronide; 2-Sulfamoylacetylphenol; 2-Sulfamoylacetylphenol Glucuronide; simvastatin dihydroxy acid form; SN-38; SN38 glucuronide; sulfate; Spermidine; Sulfinpyrazone; Sulfinpyrazone Glucuronide; Sulfinpyrazone Sulfone; Sulfinpyrazone Sulfone Glucuronide; Sitagliptin; Sitagliptin M3 (Ether Glucuronide Conjugate Of A Hydroxylated Derivative); Sitagliptin M4 (N-Carbomyl Glucuronide Conjugate); Stachyose; Succinate; Sucrose; sulfoacetate; D-Tagaturonate; N-(2-Methyl-3-Chlorophenyl)-Anthranilic Acid; Taurine; taurocholate; taurochenodeoxycholate; Taurodeoxycholic acid; Troglitazone; Troglitazone Glucuronide; 5,6,7,8-Tetrahydrofolate; Thiamin; L-threonine; thiomethyl-sulphoxide-conjugate-acetaminophen; Thymidine; Tolfenamic Acid; Tolfenamic Acid 1A; Tolfenamic Acid 1B; Tolfenamic Acid 1X; Tolfenamic Acid 2; Tolfenamic Acid 2A; Tolfenamic Acid 3; Tolfenamic Acid 4; N-(2-Hydroxymethyl-3-Chlorophenyl)-Anthranilic Acid; N-(2-Hydroxymethyl-3-Chloro-4-Hydroxyphenyl)-Anthranilic Acid; N-(2-Formyl-3-Chlorophenyl) Anthranilic Acid; N-(2-Methyl-3- Chloro-4-Hydroxyphenyl)-Anthranilic Acid; Tolfenamic Acid M4A; N-(2-Methyl-3-Chloro-5-Hydroxyphenyl)-Anthranilic Acid; Tolfenamic Acid M5A; Tolfenamic Acid M5B; N-(2-Carboxy-3-Chlorophenyl)-Anthranilic Acid; N-(2-Methyl-3-Chloro-4-Metoxyphenyl)-Anthranilic Acid; Telmisartan; Telmisartan Glucuronide; trimethylamine; thiomethyl-conjugate-acetaminophen; Trimethylamine N-oxide; Tolcapone; Tolcapone N-Acetyl Amino Metabolite; Tolcapone N-Acetyl Amino Glucuronide; Tolcapone Amine Derivative; Tolcapone Amine Glucuronide; Tolcapone 3-Beta-D-Glucuronide; Tempol 1-O-Glucuronide And 4-O-Glucoside; Tempol 4-O-Glucoside; Tempol 4-O-Glucuronide; Tempol Hydroxylamine; Trehalose; L-tryptophan; thiomethyl-sulphoxide-acetaminophen-glucuronide; thiosulfate(2-); tetradecanoate (n-C14:0); L-tyrosine; uracil; Uridine; L-valine; Xanthine; xanthosine; aldehydo-D-xylose; Zinc.

Subsystem: Exchange/demand reaction